One subsystem of Path2Models BMID000000141968, a genome-scale metabolic model of Rahnella aquatilis HX2: 2 reactions and 4 genes.
The model assigns no subsystems; reactions are grouped by the KEGG pathway of their KEGG reaction, so a group may be only a fragment of its pathway. Arrows are two-way because the pipeline did not curate directions.

1. (3S)-3-hydroxyacyl-CoA hydro-lyase, EC 4.2.1.17
   H2O + 2,3-didehydroadipoyl-CoA <=> 3-hydroxyadipyl-CoA  (intracellular)
   Genes: Q7S_11935 or Q7S_05775 or Q7S_21080

2. (S)-3-hydroxyacyl-CoA:NAD+ oxidoreductase, EC 1.1.1.157, 1.1.1.35
   H(+) + NADH(2-) + 3-oxoadipyl-CoA(5-) <=> 3-hydroxyadipyl-CoA + NAD(+)  (intracellular)
   Genes: Q7S_11940 or Q7S_05775 or Q7S_21080

Genes: Q7S_11935, Q7S_05775, Q7S_21080, Q7S_11940

Subsystem: Caprolactam degradation